Methionine Metabolism in Filifactor alocis ATCC 35896
Subsystem of Filifactor alocis ATCC 35896 (cgj-tang/MAMBO_MCMC_run), a genome-scale metabolic model of Filifactor alocis ATCC 35896. It holds 10 reactions and 4 genes.
The model file names no subsystems; reactions are grouped by the subsystem or pathway that their identifiers have in BiGG, VMH, KEGG or MetaCyc, so a group may be only a fragment of its pathway.

reaction | equation | compartment | EC | gene rule | PMID
HSERTA: homoserine O-trans-acetylase | Acetyl-CoA + L-homoserine <-> O-Acetyl-L-homoserine + Coenzyme A | cytosol | 2.3.1.31 | g.26890.CDS.201 | -
AHSERL2: O-acetylhomoserine (thiol)-lyase | O-Acetyl-L-homoserine + Hydrogen sulfide -> acetate + proton + L-homocysteine | cytosol | 2.5.1.49 | 546269.3.peg.538 | -
CYSTS: cystathionine beta-synthase | L-homocysteine + L-serine -> L-cystathionine + Water | cytosol | 4.2.1.22 | - | -
CYSTGL: cystathionine g-lyase | L-cystathionine + Water -> 2-Oxobutanoate + L-cysteine + Ammonium | cytosol | 4.4.1.1 | - | -
METB1: O-Acetyl-L-homoserine succinate-lyase (adding cysteine) | O-Acetyl-L-homoserine + L-cysteine -> acetate + L-cystathionine + proton | cytosol | 2.5.1.48 | - | -
SHSL1: O-succinylhomoserine lyase (L-cysteine) | L-cysteine + O-Succinyl-L-homoserine -> L-cystathionine + proton + Succinate | cytosol | 2.5.1.48 | - | -
HSST: homoserine O-succinyltransferase | L-homoserine + Succinyl-CoA -> Coenzyme A + O-Succinyl-L-homoserine | cytosol | 2.3.1.46 | 546269.3.peg.537 | -
SHSL2: O-succinylhomoserine lyase (H2S), irreversible | Hydrogen sulfide + O-Succinyl-L-homoserine -> proton + L-homocysteine + Succinate | cytosol | 4.2.99.9 | - | -
METAT: methionine adenosyltransferase | ATP + Water + L-methionine -> S-Adenosyl-L-methionine + hydrogenphosphate + Diphosphate | cytosol | 1.1.1.40 | g.26890.CDS.542 | -
RHCCE: S-ribosylhomocysteine cleavage enzyme | S-Ribosyl-L-homocysteine -> 4,5-dihydroxy-2,3-pentanedione + L-homocysteine | cytosol | 4.4.1.21 | - | -

Genes: 546269.3.peg.538, g.26890.CDS.201, 546269.3.peg.537, g.26890.CDS.542